One subsystem of AGORA2 Lactobacillus casei A2 362, a genome-scale metabolic model of Lactobacillus casei A2 362, version 2.01: 6 reactions and 20 genes.
Reactions are grouped by the subsystem they have in other AGORA2 strains.

- 3,4-Dihydroxymandelaldehyde + proton + Nicotinamide adenine dinucleotide - reduced <-> 3,4-Dihydroxyphenylethyleneglycol + Nicotinamide adenine dinucleotide in the cytoplasm. 3, 4-Dihydroxyphenylethyleneglycol:NAD+ Oxidoreductase (EC 1.1.1.1), encoded by LCA2362_RS0100835 or WP_003577982.1 or LCA2362_RS0111565.
- Maleylpyruvate <-> 3-Fumarylpyruvate in the cytoplasm. 3-Maleylpyruvate cis-trans-isomerase, encoded by WP_003565921.1 or WP_003580677.1.
- ATP + proton + Protein tyrosine <-> Protein Tyrosine Phosphate + ADP in the cytoplasm. ATP:[protein]-L-tyrosine O-phosphotransferase (receptor-type), encoded by WP_003570792.1.
- L-tyrosine <-> trans-4-coumarate + Ammonium in the cytoplasm. L-Tyrosine ammonia-lyase, no gene assigned.
- 2-Oxoglutarate + L-tyrosine <-> 3-(4-hydroxyphenyl)pyruvate + L-glutamate in the cytoplasm. Tyrosine Transaminase (EC 2.6.1.1, 2.6.1.5, 2.6.1.57, 2.6.1.9), encoded by LCA2362_RS0101360 or WP_003571143.1 or WP_003565617.1 or LCA2362_RS0107055 or WP_003577513.1 or LCA2362_RS0105895 or LCA2362_RS0116795 or (unknown gene and (LCA2362_RS0101605 or LCA2362_RS0101655)).
- 2 3-(4-hydroxyphenyl)pyruvate + O2 -> 2 4-hydroxyphenylacetate + 2 Carbon dioxide in the cytoplasm. 4-Hydroxyphenylpyruvate:oxygen oxidoreductase (decarboxylating), encoded by LCA2362_RS0103845 or WP_003580404.1 or WP_003577806.1 or WP_003579748.1 or LCA2362_RS0105820.

Genes: LCA2362_RS0100835, WP_003577982.1, LCA2362_RS0111565, LCA2362_RS0103845, WP_003580404.1, WP_003577806.1, WP_003579748.1, LCA2362_RS0105820, WP_003565921.1, WP_003580677.1, WP_003570792.1, LCA2362_RS0101360, WP_003571143.1, WP_003565617.1, LCA2362_RS0107055, WP_003577513.1, LCA2362_RS0105895, LCA2362_RS0116795, LCA2362_RS0101605, LCA2362_RS0101655

Subsystem: Tyrosine metabolism